One subsystem of ModelinRefCondition_dna5mtc (SystemsBioinformatics/cbmpy), a genome-scale metabolic model of an organism or community that the file does not name: 10 reactions.
The model file names no subsystems; reactions are grouped by the subsystem or pathway that their identifiers have in BiGG, VMH, KEGG or MetaCyc, so a group may be only a fragment of its pathway.

- H+ + UDPglucose + Sulfite -> H2O + UDP-6-sulfoquinovose in the cytosol. UDP-6-sulfo-6-deoxyglucose sulfohydrolase (EC 3.13.1.1), no gene assigned.
- H2O + 1,2-Diacyl-sn-glycerol (dioctadec-9-12-dienoyl, n-C18_2) + UDP-6-sulfoquinovose -> H+ + UDP + Sulfoquinovosyldiacylglycerol (n-C18_2) in the cytosol. sulfoquinovosyltransferase  (n-C18_2), no gene assigned.
- H2O + 1,2-Diacyl-sn-glycerol (dioctadecanoyl, n-C18_0) + UDP-6-sulfoquinovose -> H+ + UDP + Sulfoquinovosyldiacylglycerol (n-C18_0) in the cytosol. sulfoquinovosyltransferase  (n-C18_0), no gene assigned.
- H2O + 1,2-Diacyl-sn-glycerol (dioctadec-9-enoyl, n-C18_1) + UDP-6-sulfoquinovose -> H+ + UDP + Sulfoquinovosyldiacylglycerol (n-C18_1) in the cytosol. sulfoquinovosyltransferase  (n-C18_1), no gene assigned.
- H2O + 1,2-Diacyl-sn-glycerol (dioctadec-6-9-12-15-tetraenoyl, n-C18_4) + UDP-6-sulfoquinovose -> H+ + UDP + Sulfoquinovosyldiacylglycerol (n-C18_4) in the cytosol. sulfoquinovosyltransferase  (n-C18_4), no gene assigned.
- H2O + 1,2-Diacyl-sn-glycerol (dioctadec-9-12-15-trienoyl, n-C18_3) + UDP-6-sulfoquinovose -> H+ + UDP + Sulfoquinovosyldiacylglycerol (n-C18_3) in the cytosol. sulfoquinovosyltransferase  (n-C18_3), no gene assigned.
- H2O + 1,2-Diacyl-sn-glycerol (dihexadec-9-enoyl, n-C16_1) + UDP-6-sulfoquinovose -> H+ + UDP + Sulfoquinovosyldiacylglycerol (n-C16_1) in the cytosol. sulfoquinovosyltransferase  (n-C16_1), no gene assigned.
- H2O + 1,2-Diacyl-sn-glycerol (dihexadecanoyl, n-C16_0) + UDP-6-sulfoquinovose -> H+ + UDP + Sulfoquinovosyldiacylglycerol (n-C16_0) in the cytosol. sulfoquinovosyltransferase  (n-C16_0), no gene assigned.
- H2O + 1,2-Diacyl-sn-glycerol (dioctadec-11-enoyl, n-C18_1) + UDP-6-sulfoquinovose -> H+ + UDP + Sulfoquinovosyldiacylglycerol (n-C18_1) in the cytosol. sulfoquinovosyltransferase  (n-C18_1), no gene assigned.
- H2O + 1,2-Diacyl-sn-glycerol (dioctadec-6-9-12-trienoyl, n-C18_3) + UDP-6-sulfoquinovose -> H+ + UDP + Sulfoquinovosyldiacylglycerol (n-C18_3) in the cytosol. sulfoquinovosyltransferase  (n-C18_3), no gene assigned.

Subsystem: Sulfolipid Biosynthesis